# Cardiolipin Biosynthesis CL(16:0/16:1(8Z)/16:0/16:1(8Z)) (SMP0223609)

Organism: Homo sapiens
Category: Metabolic

## Summary
Cardiolipin (CL) is an important component of the inner mitochondrial membrane where it constitutes about 20% of the total lipid composition. It is essential for the optimal function of numerous enzymes that are involved in mitochondrial energy metabolism (Wikipedia). Cardiolipin biosynthesis occurs mainly in the mitochondria, but there also exists an alternative synthesis route for CDP-diacylglycerol that takes place in the endoplasmic reticulum. This second route may supplement this pathway. All membrane-localized enzymes are coloured dark green in the image. First, dihydroxyacetone phosphate (or glycerone phosphate) from glycolysis is used by the cytosolic enzyme glycerol-3-phosphate dehydrogenase [NAD(+)] to synthesize sn-glycerol 3-phosphate. Second, the mitochondrial outer membrane enzyme glycerol-3-phosphate acyltransferase esterifies an acyl-group to the sn-1 position of sn-glycerol 3-phosphate to form 1-acyl-sn-glycerol 3-phosphate (lysophosphatidic acid or LPA). Third, the enzyme 1-acyl-sn-glycerol-3-phosphate acyltransferase converts LPA into phosphatidic acid (PA or 1,2-diacyl-sn-glycerol 3-phosphate) by esterifying an acyl-group to the sn-2 position of the glycerol backbone. PA is then transferred to the inner mitochondrial membrane to continue cardiolipin synthesis. Fourth, magnesium-dependent phosphatidate cytidylyltransferase catalyzes the conversion of PA into CDP-diacylglycerol. Fifth, CDP-diacylglycerol--glycerol-3-phosphate 3-phosphatidyltransferase synthesizes phosphatidylglycerophosphate (PGP). Sixth, phosphatidylglycerophosphatase and protein-tyrosine phosphatase dephosphorylates PGP to form phosphatidylglycerol (PG). Last, cardiolipin synthase catalyzes the synthesis of cardiolipin by transferring a phosphatidyl group from a second CDP-diacylglycerol to PG. It requires a divalent metal cation cofactor.

## Proteins
Glycerol-3-phosphate dehydrogenase [NAD(+)], cytoplasmic (GPD1, P21695); 1-Acyl-sn-glycerol-3-phosphate acyltransferase epsilon (AGPAT5, Q9NUQ2); Phosphatidate cytidylyltransferase 2 (CDS2, O95674); CDP-diacylglycerol--glycerol-3-phosphate 3-phosphatidyltransferase, mitochondrial (PGS1, Q32NB8); Phosphatidylglycerophosphatase and protein-tyrosine phosphatase 1 (PTPMT1, Q8WUK0); Cardiolipin synthase (CRLS1, Q9UJA2); Glycerol-3-phosphate acyltransferase

## Genes in the diagram
GPAM

## Metabolites
CDP-DG(14:0/14:0); CDP-DG(16:0/14:0); Coenzyme A; Cytidine monophosphate; Cytidine triphosphate; Dihydroxyacetone phosphate; Glycerol 3-phosphate; Hydrogen Ion; LysoPA(16:0/0:0); NAD; NADH; Oleoyl-CoA; PA(16:0/14:0); PG(16:0/16:0); PGP(16:0/14:0); Phosphate; Pyrophosphate; Tetradecanoyl-CoA ; Water

## Reactions among these elements
1. Dihydroxyacetone phosphate + NADH => Glycerol 3-phosphate + NAD; enzyme: Glycerol-3-phosphate dehydrogenase [NAD(+)], cytoplasmic (GPD1)

## References
PMID 16678169, PMID 21173190, PMID 22409430, PMID 18238778, PMID 16460752, PMID 24549054, PMID 7772607, PMID 14702039, PMID 17974005